Path2Models BMID000000140954: Nicotinate and nicotinamide metabolism
Organism: Anaplasma marginale (strain Florida)
10 reactions and 6 genes.
The model assigns no subsystems; reactions are grouped by the KEGG pathway of their KEGG reaction, so a group may be only a fragment of its pathway. Arrows are two-way because the pipeline did not curate directions.

1. glycerone phosphate:iminosuccinate alkyltransferase (cyclizing), EC 2.5.1.72
   Iminoaspartate + glycerone phosphate <-> 2 H2O + quinolinate(2-) + phosphate  (intracellular)
   Genes: nadA [AMF_988]

2. Nicotinate-nucleotide:pyrophosphate phosphoribosyltransferase (carboxylating), EC 2.4.2.19
   2 H(+) + 5-phosphoribosyl diphosphate + quinolinate(2-) <-> diphosphate(3-) + CO(2) + nicotinate beta-D-ribonucleotide  (intracellular)
   Genes: nadC [AMF_979]

3. Nicotinate D-ribonucleotide phosphohydrolase, EC 3.1.3.5
   nicotinate beta-D-ribonucleotide + H2O <-> beta-D-ribosylnicotinate + phosphate  (intracellular)
   Genes: surE [AMF_331]

4. ATP:nicotinamide-nucleotide adenylyltransferase, EC 2.7.7.1, 2.7.7.18
   H(+) + nicotinate beta-D-ribonucleotide + ATP <-> diphosphate(3-) + deamido-NAD(2-)  (intracellular)
   Genes: AMF_RS06665 [AMF_316]

5. deamido-NAD+:ammonia ligase (AMP-forming), EC 6.3.1.5, 6.3.5.1
   H(+) + diphosphate(3-) + AMP + NAD(+) <-> NH4(+) + ATP + deamido-NAD(2-)  (intracellular)
   Genes: nadE [AMF_305]

6. Deamido-NAD+:L-glutamine amido-ligase (AMP-forming), EC 6.3.1.5, 6.3.5.1
   H2O + ATP + deamido-NAD(2-) + L-glutamine zwitterion <-> H(+) + diphosphate(3-) + AMP + NAD(+) + L-glutamate  (intracellular)
   Genes: nadE [AMF_305]

7. ATP:nicotinamide-nucleotide adenylyltransferase, EC 2.7.7.1, 2.7.7.18
   H(+) + ATP + beta-nicotinamide D-ribonucleotide <-> diphosphate(3-) + NAD(+)  (intracellular)
   Genes: AMF_RS06665 [AMF_316]

8. ATP:NAD+ 2'-phosphotransferase, EC 2.7.1.23
   H(+) + NADP(+) + ADP <-> ATP + NAD(+)  (intracellular)
   Genes: AMF_RS05455 [AMF_074]

9. NADPH:NAD+ oxidoreductase, EC 1.6.1.1, 1.6.1.2
   NADPH + NAD(+) <-> NADH(2-) + NADP(+)  (intracellular)
   Genes: AMF_RS05455 [AMF_074]

10. Nicotinamide ribonucleotide phosphohydrolase, EC 3.1.3.5
   H2O + beta-nicotinamide D-ribonucleotide <-> beta-nicotinamide D-riboside + phosphate  (intracellular)
   Genes: surE [AMF_331]

Genes: nadA, nadC, surE, AMF_RS06665, nadE, AMF_RS05455